bin25.mdl (vicru93/Community-scale-metabolic-modelling-in-AD): Reactions with no subsystem
Organism: an organism or community that the file does not name
72 reactions and 241 genes.

- H2O + Gly-Phe <=> Glycine + L-Phenylalanine in the cytosol. Gly-Phe aminopeptidase (EC 3.4.11.2), encoded by bin25.fa_assembly.RAST.CDS.173_mRNA and bin25.fa_assembly.RAST.CDS.1177 and bin25.fa_assembly.RAST.CDS.173 and bin25.fa_assembly.RAST.CDS.1177_mRNA.
- H2O + L-alanylglycine <=> Glycine + L-Alanine in the cytosol. aminopeptidase (EC 3.4.13.18), encoded by bin25.fa_assembly.RAST.CDS.173_mRNA and bin25.fa_assembly.RAST.CDS.1177 and bin25.fa_assembly.RAST.CDS.173 and bin25.fa_assembly.RAST.CDS.1177_mRNA.
- H2O + Gly-Tyr <=> Glycine + L-Tyrosine in the cytosol. Gly-Try aminopeptidase (EC 3.4.11.2), encoded by bin25.fa_assembly.RAST.CDS.173_mRNA and bin25.fa_assembly.RAST.CDS.1177 and bin25.fa_assembly.RAST.CDS.173 and bin25.fa_assembly.RAST.CDS.1177_mRNA.
- H2O + Gly-Gln <=> Glycine + L-Glutamine in the cytosol. aminopeptidase (EC 3.4.13.18), encoded by bin25.fa_assembly.RAST.CDS.173_mRNA and bin25.fa_assembly.RAST.CDS.1177 and bin25.fa_assembly.RAST.CDS.173 and bin25.fa_assembly.RAST.CDS.1177_mRNA.
- H2O + Gly-Cys <=> Glycine + L-Cysteine in the cytosol. Gly-Cys aminopeptidase (EC 3.4.11.2), encoded by bin25.fa_assembly.RAST.CDS.173_mRNA and bin25.fa_assembly.RAST.CDS.1177 and bin25.fa_assembly.RAST.CDS.173 and bin25.fa_assembly.RAST.CDS.1177_mRNA.
- 0.388589 L-Glutamate + 27.685 H2O + 35.595 ATP + 0.904338 Glycine + 0.759012 L-Alanine + 0.506271 L-Lysine + 0.356206 L-Aspartate + 0.437557 L-Arginine + 0.388589 L-Glutamine + 0.318295 L-Serine + 0.226677 L-Methionine + 0.0837204 L-Tryptophan + 0.274066 L-Phenylalanine + 0.21404 L-Tyrosine + 0.135058 L-Cysteine + 0.665814 L-Leucine + 0.140587 L-Histidine + 0.326983 L-Proline + 0.356206 L-Asparagine + 0.624744 L-Valine + 0.374372 L-Threonine + 0.428869 L-Isoleucine => Protein + 35.595 ADP + 35.595 Phosphate + 35.595 H+ in the cytosol. Protein synthesis (B. subtilis), encoded by bin25.fa_assembly.RAST.CDS.84_mRNA and bin25.fa_assembly.RAST.CDS.210 and bin25.fa_assembly.RAST.CDS.361 and bin25.fa_assembly.RAST.CDS.1874 and bin25.fa_assembly.RAST.CDS.1685 and bin25.fa_assembly.RAST.CDS.1217_mRNA and bin25.fa_assembly.RAST.CDS.475 and bin25.fa_assembly.RAST.CDS.12 and bin25.fa_assembly.RAST.CDS.134 and bin25.fa_assembly.RAST.CDS.770_mRNA and bin25.fa_assembly.RAST.CDS.1148_mRNA and bin25.fa_assembly.RAST.CDS.398 and bin25.fa_assembly.RAST.CDS.2030_mRNA and bin25.fa_assembly.RAST.CDS.348_mRNA and bin25.fa_assembly.RAST.CDS.501 and bin25.fa_assembly.RAST.CDS.1729 and bin25.fa_assembly.RAST.CDS.1154_mRNA and bin25.fa_assembly.RAST.CDS.346_mRNA and bin25.fa_assembly.RAST.CDS.1157_mRNA and bin25.fa_assembly.RAST.CDS.343_mRNA and bin25.fa_assembly.RAST.CDS.1159 and bin25.fa_assembly.RAST.CDS.1216 and bin25.fa_assembly.RAST.CDS.1524 and bin25.fa_assembly.RAST.CDS.1154 and bin25.fa_assembly.RAST.CDS.2036 and bin25.fa_assembly.RAST.CDS.475_mRNA and bin25.fa_assembly.RAST.CDS.1458 and bin25.fa_assembly.RAST.CDS.1152_mRNA and bin25.fa_assembly.RAST.CDS.1729_mRNA and bin25.fa_assembly.RAST.CDS.2028_mRNA and bin25.fa_assembly.RAST.CDS.1161_mRNA and bin25.fa_assembly.RAST.CDS.1217 and bin25.fa_assembly.RAST.CDS.349_mRNA and bin25.fa_assembly.RAST.CDS.342_mRNA and bin25.fa_assembly.RAST.CDS.1523_mRNA and bin25.fa_assembly.RAST.CDS.350_mRNA and bin25.fa_assembly.RAST.CDS.1149 and bin25.fa_assembly.RAST.CDS.1815_mRNA and bin25.fa_assembly.RAST.CDS.1152 and bin25.fa_assembly.RAST.CDS.1526 and bin25.fa_assembly.RAST.CDS.1155_mRNA and bin25.fa_assembly.RAST.CDS.1147 and bin25.fa_assembly.RAST.CDS.2030 and bin25.fa_assembly.RAST.CDS.2027_mRNA and bin25.fa_assembly.RAST.CDS.1525_mRNA and bin25.fa_assembly.RAST.CDS.653 and bin25.fa_assembly.RAST.CDS.2034 and bin25.fa_assembly.RAST.CDS.2035_mRNA and bin25.fa_assembly.RAST.CDS.262 and bin25.fa_assembly.RAST.CDS.416 and bin25.fa_assembly.RAST.CDS.341 and bin25.fa_assembly.RAST.CDS.1134 and bin25.fa_assembly.RAST.CDS.1864 and bin25.fa_assembly.RAST.CDS.500 and bin25.fa_assembly.RAST.CDS.74 and bin25.fa_assembly.RAST.CDS.1156_mRNA and bin25.fa_assembly.RAST.CDS.1151 and bin25.fa_assembly.RAST.CDS.1366 and bin25.fa_assembly.RAST.CDS.2028 and bin25.fa_assembly.RAST.CDS.344 and bin25.fa_assembly.RAST.CDS.344_mRNA and bin25.fa_assembly.RAST.CDS.1215 and bin25.fa_assembly.RAST.CDS.452_mRNA and bin25.fa_assembly.RAST.CDS.12_mRNA and bin25.fa_assembly.RAST.CDS.688_mRNA and bin25.fa_assembly.RAST.CDS.1148 and bin25.fa_assembly.RAST.CDS.1929_mRNA and bin25.fa_assembly.RAST.CDS.1151_mRNA and bin25.fa_assembly.RAST.CDS.1215_mRNA and bin25.fa_assembly.RAST.CDS.934 and bin25.fa_assembly.RAST.CDS.2034_mRNA and bin25.fa_assembly.RAST.CDS.348 and bin25.fa_assembly.RAST.CDS.351 and bin25.fa_assembly.RAST.CDS.75 and bin25.fa_assembly.RAST.CDS.347 and bin25.fa_assembly.RAST.CDS.341_mRNA and bin25.fa_assembly.RAST.CDS.361_mRNA and bin25.fa_assembly.RAST.CDS.350 and bin25.fa_assembly.RAST.CDS.343 and bin25.fa_assembly.RAST.CDS.1155 and bin25.fa_assembly.RAST.CDS.1730_mRNA and bin25.fa_assembly.RAST.CDS.397_mRNA and bin25.fa_assembly.RAST.CDS.73 and bin25.fa_assembly.RAST.CDS.1523 and bin25.fa_assembly.RAST.CDS.1834 and bin25.fa_assembly.RAST.CDS.452 and bin25.fa_assembly.RAST.CDS.1153 and bin25.fa_assembly.RAST.CDS.1524_mRNA and bin25.fa_assembly.RAST.CDS.209 and bin25.fa_assembly.RAST.CDS.1153_mRNA and bin25.fa_assembly.RAST.CDS.1924_mRNA and bin25.fa_assembly.RAST.CDS.1526_mRNA and bin25.fa_assembly.RAST.CDS.1363 and bin25.fa_assembly.RAST.CDS.1160_mRNA and bin25.fa_assembly.RAST.CDS.1158_mRNA and bin25.fa_assembly.RAST.CDS.2036_mRNA and bin25.fa_assembly.RAST.CDS.1850_mRNA and bin25.fa_assembly.RAST.CDS.858 and bin25.fa_assembly.RAST.CDS.351_mRNA and bin25.fa_assembly.RAST.CDS.1924 and bin25.fa_assembly.RAST.CDS.1156 and bin25.fa_assembly.RAST.CDS.1161 and bin25.fa_assembly.RAST.CDS.1454_mRNA and bin25.fa_assembly.RAST.CDS.1030 and bin25.fa_assembly.RAST.CDS.73_mRNA and bin25.fa_assembly.RAST.CDS.732 and bin25.fa_assembly.RAST.CDS.985_mRNA and bin25.fa_assembly.RAST.CDS.1134_mRNA and bin25.fa_assembly.RAST.CDS.72 and bin25.fa_assembly.RAST.CDS.1873 and bin25.fa_assembly.RAST.CDS.1149_mRNA and bin25.fa_assembly.RAST.CDS.1525 and bin25.fa_assembly.RAST.CDS.2035 and bin25.fa_assembly.RAST.CDS.1030_mRNA and bin25.fa_assembly.RAST.CDS.557 and bin25.fa_assembly.RAST.CDS.74_mRNA and bin25.fa_assembly.RAST.CDS.349 and bin25.fa_assembly.RAST.CDS.2029_mRNA and bin25.fa_assembly.RAST.CDS.345 and bin25.fa_assembly.RAST.CDS.1363_mRNA and bin25.fa_assembly.RAST.CDS.262_mRNA and bin25.fa_assembly.RAST.CDS.1874_mRNA and bin25.fa_assembly.RAST.CDS.347_mRNA and bin25.fa_assembly.RAST.CDS.1834_mRNA and bin25.fa_assembly.RAST.CDS.934_mRNA and bin25.fa_assembly.RAST.CDS.1218_mRNA and bin25.fa_assembly.RAST.CDS.397 and bin25.fa_assembly.RAST.CDS.1160 and bin25.fa_assembly.RAST.CDS.688 and bin25.fa_assembly.RAST.CDS.1454 and bin25.fa_assembly.RAST.CDS.1159_mRNA and bin25.fa_assembly.RAST.CDS.985 and bin25.fa_assembly.RAST.CDS.1873_mRNA and bin25.fa_assembly.RAST.CDS.342 and bin25.fa_assembly.RAST.CDS.1685_mRNA and bin25.fa_assembly.RAST.CDS.1147_mRNA and bin25.fa_assembly.RAST.CDS.1850 and bin25.fa_assembly.RAST.CDS.134_mRNA and bin25.fa_assembly.RAST.CDS.1475 and bin25.fa_assembly.RAST.CDS.345_mRNA and bin25.fa_assembly.RAST.CDS.1210 and bin25.fa_assembly.RAST.CDS.1157 and bin25.fa_assembly.RAST.CDS.770 and bin25.fa_assembly.RAST.CDS.210_mRNA and bin25.fa_assembly.RAST.CDS.1929 and bin25.fa_assembly.RAST.CDS.1218 and bin25.fa_assembly.RAST.CDS.501_mRNA and bin25.fa_assembly.RAST.CDS.1232_mRNA and bin25.fa_assembly.RAST.CDS.2027 and bin25.fa_assembly.RAST.CDS.1864_mRNA and bin25.fa_assembly.RAST.CDS.500_mRNA and bin25.fa_assembly.RAST.CDS.1150_mRNA and bin25.fa_assembly.RAST.CDS.398_mRNA and bin25.fa_assembly.RAST.CDS.2029 and bin25.fa_assembly.RAST.CDS.396 and bin25.fa_assembly.RAST.CDS.209_mRNA and bin25.fa_assembly.RAST.CDS.1158 and bin25.fa_assembly.RAST.CDS.396_mRNA and bin25.fa_assembly.RAST.CDS.1815 and bin25.fa_assembly.RAST.CDS.1150 and bin25.fa_assembly.RAST.CDS.77 and bin25.fa_assembly.RAST.CDS.858_mRNA and bin25.fa_assembly.RAST.CDS.84 and bin25.fa_assembly.RAST.CDS.77_mRNA and bin25.fa_assembly.RAST.CDS.732_mRNA and bin25.fa_assembly.RAST.CDS.1216_mRNA and bin25.fa_assembly.RAST.CDS.346 and bin25.fa_assembly.RAST.CDS.1730 and bin25.fa_assembly.RAST.CDS.557_mRNA and bin25.fa_assembly.RAST.CDS.653_mRNA and bin25.fa_assembly.RAST.CDS.1232.
- 0.0121667 DNA + 0.544167 Protein + 0.191167 mRNA + 0.00160004 CoA + 0.00160004 ACP + 0.00160004 NAD + 0.00160004 NADP + 0.00160004 K+ + 0.00160004 Mg + 0.00160004 fe3 + 0.00160004 Ca2+ + 0.00160004 Cl- + 0.00160004 Co2+ + 0.00160004 Cu2+ + 0.00160004 FAD + 0.00160004 Fe2+ + 0.00160004 Mn2+ + 0.00160004 Sulfate + 0.00160004 Zn2+ + 0.00160004 Pyridoxal phosphate + 0.00160004 Riboflavin + 0.00160004 S-Adenosyl-L-methionine + 0.00160004 10-Formyltetrahydrofolate + 0.00160004 Tetrahydrofolate + 0.00160004 5-Methyltetrahydrofolate + 0.00160004 GSH + 0.00160004 Heme + 0.00160004 Siroheme + 0.00160004 Spermidine + 0.00160004 Putrescine + 0.00160004 TPP + 0.00160004 Ubiquinone-8 + 0.00160004 2-Demethylmenaquinone 8 + 0.00160004 Menaquinone 8 + 0.00160004 Calomide + 0.0248035 Stearoylcardiolipin (B. subtilis) + 0.0248035 Phosphatidylglycerol dioctadecanoyl + 0.0248035 phosphatidylethanolamine dioctadecanoyl + 0.0320793 Lauroyl-KDO2-lipid IV(A) + 0.0320793 Bactoprenyl diphosphate + 0.0320793 Peptidoglycan polymer (n subunits) + 40 ATP + 40 H2O => 0.00160004 apo-ACP + 39.9984 Phosphate + 0.00160004 Dimethylbenzimidazole + 0.00160004 Cobinamide + 0.0320793 Peptidoglycan polymer (n-1 subunits) + 40 ADP + 40 H+ + Biomass in the cytosol. GramNegativeBiomass, no gene assigned.
- Undecaprenyl-diphospho-N-acetylmuramoyl--N-acetylglucosamine-L-ala-D-glu-meso-2-6-diaminopimeloyl-D-ala-D-ala + Peptidoglycan polymer (n-1 subunits) <=> Bactoprenyl diphosphate + Peptidoglycan polymer (n subunits) in the cytosol. Peptidoglycan subunit synthesis, encoded by bin25.fa_assembly.RAST.CDS.1451.
- H2O + Gly-Leu <=> Glycine + L-Leucine in the cytosol. Gly-Leu aminopeptidase (EC 3.4.11.2), encoded by bin25.fa_assembly.RAST.CDS.173_mRNA and bin25.fa_assembly.RAST.CDS.1177 and bin25.fa_assembly.RAST.CDS.173 and bin25.fa_assembly.RAST.CDS.1177_mRNA.
- H2O + Gly-Met <=> Glycine + L-Methionine in the cytosol. aminopeptidase (EC 3.4.13.18), encoded by bin25.fa_assembly.RAST.CDS.173_mRNA and bin25.fa_assembly.RAST.CDS.1177 and bin25.fa_assembly.RAST.CDS.173 and bin25.fa_assembly.RAST.CDS.1177_mRNA.
- H2O + gly-asn-L <=> Glycine + L-Asparagine in the cytosol. methionyl aminopeptidase, encoded by bin25.fa_assembly.RAST.CDS.173_mRNA and bin25.fa_assembly.RAST.CDS.1177 and bin25.fa_assembly.RAST.CDS.173 and bin25.fa_assembly.RAST.CDS.1177_mRNA.
- H2O + H+ + met-L-ala-L <=> L-Alanine + L-Methionine in the cytosol. methionyl aminopeptidase, encoded by bin25.fa_assembly.RAST.CDS.173_mRNA and bin25.fa_assembly.RAST.CDS.1177 and bin25.fa_assembly.RAST.CDS.173 and bin25.fa_assembly.RAST.CDS.1177_mRNA.
- H2O + ala-L-Thr-L <=> L-Alanine + L-Threonine in the cytosol. methionyl aminopeptidase, encoded by bin25.fa_assembly.RAST.CDS.173_mRNA and bin25.fa_assembly.RAST.CDS.1177 and bin25.fa_assembly.RAST.CDS.173 and bin25.fa_assembly.RAST.CDS.1177_mRNA.
- H2O + ala-L-glu-L <=> L-Glutamate + L-Alanine in the cytosol. methionyl aminopeptidase, encoded by bin25.fa_assembly.RAST.CDS.173_mRNA and bin25.fa_assembly.RAST.CDS.1177 and bin25.fa_assembly.RAST.CDS.173 and bin25.fa_assembly.RAST.CDS.1177_mRNA.
- ATP + L-Glutamate + 10-Formyltetrahydrofolate => ADP + Phosphate + H+ + 10-Formyl-THF-L-glutamate in the cytosol. 10-Formyltetrahydrofolate:L-glutamate ligase (ADP-forming) (EC 6.3.2.12, 6.3.2.17), encoded by bin25.fa_assembly.RAST.CDS.375.
- H2O + ala-L-asp-L <=> L-Alanine + L-Aspartate in the cytosol. aminopeptidase (EC 3.4.13.18), encoded by bin25.fa_assembly.RAST.CDS.173_mRNA and bin25.fa_assembly.RAST.CDS.1177 and bin25.fa_assembly.RAST.CDS.173 and bin25.fa_assembly.RAST.CDS.1177_mRNA.
- H2O + Ala-His <=> L-Alanine + L-Histidine in the cytosol. aminopeptidase (EC 3.4.13.18), encoded by bin25.fa_assembly.RAST.CDS.173_mRNA and bin25.fa_assembly.RAST.CDS.1177 and bin25.fa_assembly.RAST.CDS.173 and bin25.fa_assembly.RAST.CDS.1177_mRNA.
- NADPH + H+ + 13-methyl-3-oxo-tetra-decanoyl-ACP <=> NADP + 13-methyl-3-hydroxy-tetra-decanoyl-ACP in the cytosol. 13-methyl-3-oxo-tetra-decanoyl-ACP:NADP+ oxidoreductase (EC 1.1.1.0), encoded by bin25.fa_assembly.RAST.CDS.1549_mRNA and bin25.fa_assembly.RAST.CDS.1549 and bin25.fa_assembly.RAST.CDS.871_mRNA and bin25.fa_assembly.RAST.CDS.871.
- NADPH + H+ + 8-methyl-3-oxo-nonanoyl-ACP <=> NADP + 8-methyl-3-hydroxy-nonanoyl-ACP in the cytosol. 8-methyl-3-oxo-nonanoyl-ACP:NADP+ oxidoreductase (EC 1.1.1.0), encoded by bin25.fa_assembly.RAST.CDS.1549_mRNA and bin25.fa_assembly.RAST.CDS.1549 and bin25.fa_assembly.RAST.CDS.871_mRNA and bin25.fa_assembly.RAST.CDS.871.
- NAD + TTP => NADP + H+ + dTDP in the cytosol. NAD kinase (dTTP) (EC 2.7.1.23), encoded by bin25.fa_assembly.RAST.CDS.2121 and bin25.fa_assembly.RAST.CDS.2121_mRNA.
- H2O + gly-pro-L => Glycine + L-Proline in the cytosol. methionyl aminopeptidase, encoded by bin25.fa_assembly.RAST.CDS.173_mRNA and bin25.fa_assembly.RAST.CDS.1177 and bin25.fa_assembly.RAST.CDS.173 and bin25.fa_assembly.RAST.CDS.1177_mRNA.
- NADPH + H+ + 4-methyl-3-oxo-pentanoyl-ACP <=> NADP + 4-methyl-3-hydroxy-pentanoyl-ACP in the cytosol. 4-methyl-3-oxo-pentanoyl-ACP:NADP+ oxidoreductase (EC 1.1.1.0), encoded by bin25.fa_assembly.RAST.CDS.1549_mRNA and bin25.fa_assembly.RAST.CDS.1549 and bin25.fa_assembly.RAST.CDS.871_mRNA and bin25.fa_assembly.RAST.CDS.871.
- NADPH + H+ + 10-methyl-3-oxo-undecanoyl-ACP <=> NADP + 10-methyl-3-hydroxy-undecanoyl-ACP in the cytosol. 10-methyl-3-oxo-undecanoyl-ACP:NADP+ oxidoreductase (EC 1.1.1.0), encoded by bin25.fa_assembly.RAST.CDS.1549_mRNA and bin25.fa_assembly.RAST.CDS.1549 and bin25.fa_assembly.RAST.CDS.871_mRNA and bin25.fa_assembly.RAST.CDS.871.
- NADPH + H+ + 5-methyl-3-oxo-hexanoyl-ACP <=> NADP + 5-methyl-3-hydroxy-hexanoyl-ACP in the cytosol. 5-methyl-3-oxo-hexanoyl-ACP:NADP+ oxidoreductase (EC 1.1.1.0), encoded by bin25.fa_assembly.RAST.CDS.1549_mRNA and bin25.fa_assembly.RAST.CDS.1549 and bin25.fa_assembly.RAST.CDS.871_mRNA and bin25.fa_assembly.RAST.CDS.871.
- 5-methyl-3-hydroxy-hexanoyl-ACP <=> H2O + 5-methyl-trans-hex-2-enoyl-ACP in the cytosol. 5-methyl-3-hydroxy-hexanoyl-ACP hydro-lyase (EC 4.2.1.0), encoded by bin25.fa_assembly.RAST.CDS.187_mRNA and bin25.fa_assembly.RAST.CDS.187.
- NADPH + H+ + 7-methyl-3-oxo-octanoyl-ACP <=> NADP + 7-methyl-3-hydroxy-octanoyl-ACP in the cytosol. 7-methyl-3-oxo-octanoyl-ACP:NADP+ oxidoreductase (EC 1.1.1.0), encoded by bin25.fa_assembly.RAST.CDS.1549_mRNA and bin25.fa_assembly.RAST.CDS.1549 and bin25.fa_assembly.RAST.CDS.871_mRNA and bin25.fa_assembly.RAST.CDS.871.
- 7-methyl-3-hydroxy-octanoyl-ACP <=> H2O + 7-methyl-trans-oct-2-enoyl-ACP in the cytosol. 7-methyl-3-hydroxy-octanoyl-ACP hydro-lyase (EC 4.2.1.0), encoded by bin25.fa_assembly.RAST.CDS.187_mRNA and bin25.fa_assembly.RAST.CDS.187.
- H2O + NAD + Aminoacetaldehyde => NADH + Glycine + 2 H+ in the cytosol. aldehyde dehydrogenase (aminoacetaldehyde, NAD), encoded by bin25.fa_assembly.RAST.CDS.848_mRNA and bin25.fa_assembly.RAST.CDS.478 and bin25.fa_assembly.RAST.CDS.478_mRNA and bin25.fa_assembly.RAST.CDS.848.
- H2O + Ala-Leu => L-Alanine + L-Leucine in the cytosol. aminopeptidase (EC 3.4.13.18), encoded by bin25.fa_assembly.RAST.CDS.173_mRNA and bin25.fa_assembly.RAST.CDS.1177 and bin25.fa_assembly.RAST.CDS.173 and bin25.fa_assembly.RAST.CDS.1177_mRNA.
- H2O + NH3 + Acetylphosphate + trdox => Phosphate + Glycine + H+ + trdrd in the cytosol. acetyl-phosphate ammonia:thioredoxin disulfide oxidoreductase(glycine-forming) (EC 1.21.4.2), encoded by bin25.fa_assembly.RAST.CDS.619.
- H2O + trdox + Peptide-L-methionine <=> trdrd + Peptide-L-methionine (R)-S-oxide in the cytosol. peptide-methionine:thioredoxin-disulfide S-oxidoreductase (EC 1.8.4.12), encoded by bin25.fa_assembly.RAST.CDS.1426_mRNA and bin25.fa_assembly.RAST.CDS.1426.
- NADPH + H+ + 14-methyl-3-oxo-pentadecanoyl-ACP <=> NADP + 14-methyl-3-hydroxy-pentadecanoyl-ACP in the cytosol. 14-methyl-3-oxo-pentadecanoyl-ACP:NADP+ oxidoreductase (EC 1.1.1.0), encoded by bin25.fa_assembly.RAST.CDS.1549_mRNA and bin25.fa_assembly.RAST.CDS.1549 and bin25.fa_assembly.RAST.CDS.871_mRNA and bin25.fa_assembly.RAST.CDS.871.
- NADPH + H+ + 6-methyl-3-oxo-octanoyl-ACP <=> NADP + 6-methyl-3-hydroxy-octanoyl-ACP in the cytosol. 6-methyl-3-oxo-octanoyl-ACP:NADP+ oxidoreductase (EC 1.1.1.0), encoded by bin25.fa_assembly.RAST.CDS.1549_mRNA and bin25.fa_assembly.RAST.CDS.1549 and bin25.fa_assembly.RAST.CDS.871_mRNA and bin25.fa_assembly.RAST.CDS.871.
- NADPH + H+ + 12-methyl-3-oxo-tetra-decanoyl-ACP <=> NADP + 12-methyl-3-hydroxy-tetra-decanoyl-ACP in the cytosol. 12-methyl-3-oxo-tetra-decanoyl-ACP:NADP+ oxidoreductase (EC 1.1.1.0), encoded by bin25.fa_assembly.RAST.CDS.1549_mRNA and bin25.fa_assembly.RAST.CDS.1549 and bin25.fa_assembly.RAST.CDS.871_mRNA and bin25.fa_assembly.RAST.CDS.871.
- NADPH + H+ + 14-methyl-3-oxo-hexa-decanoyl-ACP <=> NADP + 14-methyl-3-hydroxy-hexa-decanoyl-ACP in the cytosol. 14-methyl-3-oxo-hexa-decanoyl-ACP:NADP+ oxidoreductase (EC 1.1.1.0), encoded by bin25.fa_assembly.RAST.CDS.1549_mRNA and bin25.fa_assembly.RAST.CDS.1549 and bin25.fa_assembly.RAST.CDS.871_mRNA and bin25.fa_assembly.RAST.CDS.871.
- 14-methyl-3-hydroxy-hexa-decanoyl-ACP <=> H2O + 14-methyl-trans-hexa-dec-2-enoyl-ACP in the cytosol. 14-methyl-3-hydroxy-hexa-decanoyl-ACP hydro-lyase (EC 4.2.1.0), encoded by bin25.fa_assembly.RAST.CDS.187_mRNA and bin25.fa_assembly.RAST.CDS.187.
- NADH + H2O2 + H+ => 2 H2O + NAD in the cytosol. NADH:hydrogen-peroxide oxidoreductase (EC 1.11.1.1), encoded by bin25.fa_assembly.RAST.CDS.1334_mRNA and bin25.fa_assembly.RAST.CDS.1334.
- NADPH + H+ + 11-methyl-3-oxo-dodecanoyl-ACP <=> NADP + 11-methyl-3-hydroxy-dodecanoyl-ACP in the cytosol. 11-methyl-3-oxo-dodecanoyl-ACP:NADP+ oxidoreductase (EC 1.1.1.0), encoded by bin25.fa_assembly.RAST.CDS.1549_mRNA and bin25.fa_assembly.RAST.CDS.1549 and bin25.fa_assembly.RAST.CDS.871_mRNA and bin25.fa_assembly.RAST.CDS.871.
- 11-methyl-3-hydroxy-dodecanoyl-ACP <=> H2O + 11-methyl-trans-dodec-2-enoyl-ACP in the cytosol. 11-methyl-3-hydroxy-dodecanoyl-ACP hydro-lyase (EC 4.2.1.0), encoded by bin25.fa_assembly.RAST.CDS.187_mRNA and bin25.fa_assembly.RAST.CDS.187.
- NADPH + H+ + 15-methyl-3-oxo-hexa-decanoyl-ACP <=> NADP + 15-methyl-3-hydroxy-hexa-decanoyl-ACP in the cytosol. 15-methyl-3-oxo-hexa-decanoyl-ACP:NADP+ oxidoreductase (EC 1.1.1.0), encoded by bin25.fa_assembly.RAST.CDS.1549_mRNA and bin25.fa_assembly.RAST.CDS.1549 and bin25.fa_assembly.RAST.CDS.871_mRNA and bin25.fa_assembly.RAST.CDS.871.
- 15-methyl-3-hydroxy-hexa-decanoyl-ACP <=> H2O + 15-methyl-trans-hexa-dec-2-enoyl-ACP in the cytosol. 15-methyl-3-hydroxy-hexa-decanoyl-ACP hydro-lyase (EC 4.2.1.0), encoded by bin25.fa_assembly.RAST.CDS.187_mRNA and bin25.fa_assembly.RAST.CDS.187.
- hexadecanoyl-acp + Malonyl-acyl-carrierprotein- => CO2 + ACP + 3-Oxooctodecanoyl-ACP in the cytosol. 3-Oxooctodecanoyl-ACP:malonyl-[acyl-carrier-protein] C-acyltransferase (decarboxylating) (EC 2.3.1.0), encoded by bin25.fa_assembly.RAST.CDS.1548 and bin25.fa_assembly.RAST.CDS.1548_mRNA.
- NADPH + H+ + 3-Oxooctodecanoyl-ACP <=> NADP + 3-Hydroxyoctodecanoyl-ACP in the cytosol. 3-Hydroxyoctodecanoyl-ACP:NADP+ oxidoreductase (EC 1.1.1.0), encoded by bin25.fa_assembly.RAST.CDS.1549_mRNA and bin25.fa_assembly.RAST.CDS.1549 and bin25.fa_assembly.RAST.CDS.871_mRNA and bin25.fa_assembly.RAST.CDS.871.
- 3-Hydroxyoctodecanoyl-ACP <=> H2O + trans-Octodec-2-enoyl-ACP in the cytosol. trans-Octodec-2-enoyl-ACP hydro-lyase (EC 4.2.1.0), encoded by bin25.fa_assembly.RAST.CDS.187_mRNA and bin25.fa_assembly.RAST.CDS.187.
- NADPH + H+ + 9-methyl-3-oxo-decanoyl-ACP <=> NADP + 9-methyl-3-hydroxy-decanoyl-ACP in the cytosol. 9-methyl-3-oxo-decanoyl-ACP:NADP+ oxidoreductase (EC 1.1.1.0), encoded by bin25.fa_assembly.RAST.CDS.1549_mRNA and bin25.fa_assembly.RAST.CDS.1549 and bin25.fa_assembly.RAST.CDS.871_mRNA and bin25.fa_assembly.RAST.CDS.871.
- 0.516638 dATP + 0.516638 dGTP + 0.516638 dCTP + 0.516638 TTP => DNA + 2.06655 PPi in the cytosol. DNA synthesis, encoded by bin25.fa_assembly.RAST.CDS.726 and bin25.fa_assembly.RAST.CDS.1261 and bin25.fa_assembly.RAST.CDS.564 and bin25.fa_assembly.RAST.CDS.1135 and bin25.fa_assembly.RAST.CDS.2058 and bin25.fa_assembly.RAST.CDS.562 and bin25.fa_assembly.RAST.CDS.564_mRNA and bin25.fa_assembly.RAST.CDS.562_mRNA and bin25.fa_assembly.RAST.CDS.485_mRNA and bin25.fa_assembly.RAST.CDS.155 and bin25.fa_assembly.RAST.CDS.726_mRNA and bin25.fa_assembly.RAST.CDS.155_mRNA and bin25.fa_assembly.RAST.CDS.485 and bin25.fa_assembly.RAST.CDS.2058_mRNA and bin25.fa_assembly.RAST.CDS.1261_mRNA and bin25.fa_assembly.RAST.CDS.1135_mRNA.
- ATP + DKH => ADP + H+ + DKHP in the cytosol. ATP:5-dehydro-2-deoxy-D-gluconate 6-phosphotransferase, encoded by bin25.fa_assembly.RAST.CDS.1691_mRNA and bin25.fa_assembly.RAST.CDS.1691.
- 45 ATP + 45 D-Alanine + Prenol-45n teichoic acid => 45 PPi + 45 AMP + 90 H+ + Prenol-45n teichoic acid-alanine substituted in the cytosol. D-alanine-poly(phosphoribitol) ligase (EC 6.1.1.13), encoded by bin25.fa_assembly.RAST.CDS.775 and bin25.fa_assembly.RAST.CDS.727_mRNA and bin25.fa_assembly.RAST.CDS.774 and bin25.fa_assembly.RAST.CDS.775_mRNA and bin25.fa_assembly.RAST.CDS.774_mRNA and bin25.fa_assembly.RAST.CDS.727.
- NADPH + H+ + 6-methyl-3-oxo-heptanoyl-ACP <=> NADP + 6-methyl-3-hydroxy-heptanoyl-ACP in the cytosol. 6-methyl-3-oxo-heptanoyl-ACP:NADP+ oxidoreductase (EC 1.1.1.0), encoded by bin25.fa_assembly.RAST.CDS.1549_mRNA and bin25.fa_assembly.RAST.CDS.1549 and bin25.fa_assembly.RAST.CDS.871_mRNA and bin25.fa_assembly.RAST.CDS.871.
- 0.524496 ATP + 0.644609 GTP + 0.400378 CTP + 0.432409 UTP => mRNA + 2.00189 PPi in the cytosol. mRNA synthesis, encoded by bin25.fa_assembly.RAST.CDS.76 and bin25.fa_assembly.RAST.CDS.254_mRNA and bin25.fa_assembly.RAST.CDS.1490 and bin25.fa_assembly.RAST.CDS.1653 and bin25.fa_assembly.RAST.CDS.326_mRNA and bin25.fa_assembly.RAST.CDS.1875 and bin25.fa_assembly.RAST.CDS.1490_mRNA and bin25.fa_assembly.RAST.CDS.156_mRNA and bin25.fa_assembly.RAST.CDS.1653_mRNA and bin25.fa_assembly.RAST.CDS.156 and bin25.fa_assembly.RAST.CDS.326 and bin25.fa_assembly.RAST.CDS.325_mRNA and bin25.fa_assembly.RAST.CDS.11_mRNA and bin25.fa_assembly.RAST.CDS.1875_mRNA and bin25.fa_assembly.RAST.CDS.325 and bin25.fa_assembly.RAST.CDS.11 and bin25.fa_assembly.RAST.CDS.254 and bin25.fa_assembly.RAST.CDS.76_mRNA.
- NADPH + H+ + 8-methyl-3-oxo-decanoyl-ACP <=> NADP + 8-methyl-3-hydroxy-decanoyl-ACP in the cytosol. 8-methyl-3-oxo-decanoyl-ACP:NADP+ oxidoreductase (EC 1.1.1.0), encoded by bin25.fa_assembly.RAST.CDS.1549_mRNA and bin25.fa_assembly.RAST.CDS.1549 and bin25.fa_assembly.RAST.CDS.871_mRNA and bin25.fa_assembly.RAST.CDS.871.
- NADPH + H+ + 4-methyl-3-oxo-hexanoyl-ACP <=> NADP + 4-methyl-3-hydroxy-hexanoyl-ACP in the cytosol. 4-methyl-3-oxo-hexanoyl-ACP:NADP+ oxidoreductase (EC 1.1.1.0), encoded by bin25.fa_assembly.RAST.CDS.1549_mRNA and bin25.fa_assembly.RAST.CDS.1549 and bin25.fa_assembly.RAST.CDS.871_mRNA and bin25.fa_assembly.RAST.CDS.871.
- 4-methyl-3-hydroxy-hexanoyl-ACP <=> H2O + 4-methyl-trans-hex-2-enoyl-ACP in the cytosol. 4-methyl-3-hydroxy-hexanoyl-ACP hydro-lyase (EC 4.2.1.0), encoded by bin25.fa_assembly.RAST.CDS.187_mRNA and bin25.fa_assembly.RAST.CDS.187.
- NADPH + H+ + 10-methyl-3-oxo-dodecanoyl-ACP <=> NADP + 10-methyl-3-hydroxy-dodecanoyl-ACP in the cytosol. 10-methyl-3-oxo-dodecanoyl-ACP:NADP+ oxidoreductase (EC 1.1.1.0), encoded by bin25.fa_assembly.RAST.CDS.1549_mRNA and bin25.fa_assembly.RAST.CDS.1549 and bin25.fa_assembly.RAST.CDS.871_mRNA and bin25.fa_assembly.RAST.CDS.871.
- 10-methyl-3-hydroxy-dodecanoyl-ACP <=> H2O + 10-methyl-trans-dodec-2-enoyl-ACP in the cytosol. 10-methyl-3-hydroxy-dodecanoyl-ACP hydro-lyase (EC 4.2.1.0), encoded by bin25.fa_assembly.RAST.CDS.187_mRNA and bin25.fa_assembly.RAST.CDS.187.
- NADPH + H+ + 12-methyl-3-oxo-tridecanoyl-ACP <=> NADP + 12-methyl-3-hydroxy-tridecanoyl-ACP in the cytosol. 12-methyl-3-oxo-tridecanoyl-ACP:NADP+ oxidoreductase (EC 1.1.1.0), encoded by bin25.fa_assembly.RAST.CDS.1549_mRNA and bin25.fa_assembly.RAST.CDS.1549 and bin25.fa_assembly.RAST.CDS.871_mRNA and bin25.fa_assembly.RAST.CDS.871.
- 2 H+ + 2 Reducedferredoxin <=> 2 Oxidizedferredoxin + H2 in the cytosol. hydrogen:ferredoxin oxidoreductase (EC 1.12.99.-, 1.12.7.2), encoded by bin25.fa_assembly.RAST.CDS.449.
- Isopentenyldiphosphate + trans,trans,cis-Geranylgeranyl diphosphate => PPi + H+ + ditrans,dicis-Pentaprenyl diphosphate in the cytosol. trans,trans,cis-geranylgeranyl-diphosphate:isopentenyl-diphosphategeranylgeranylcistransferase (EC 2.5.1.31, 2.5.1.-), encoded by bin25.fa_assembly.RAST.CDS.860_mRNA and bin25.fa_assembly.RAST.CDS.860.
- Isopentenyldiphosphate + ditrans,dicis-Pentaprenyl diphosphate => PPi + H+ + ditrans,tricis-Hexaprenyl diphosphate in the cytosol. ditrans,dicis-pentaprenyl-diphosphate:isopentenyl-diphosphatepentaprenylcistransferase (EC 2.5.1.31, 2.5.1.-), encoded by bin25.fa_assembly.RAST.CDS.860_mRNA and bin25.fa_assembly.RAST.CDS.860.
- Isopentenyldiphosphate + ditrans,tricis-Hexaprenyl diphosphate => PPi + H+ + ditrans,tetracis-Heptaprenyl diphosphate in the cytosol. ditrans,tricis-hexaprenyl-diphosphate:isopentenyl-diphosphatehexaprenylcistransferase (EC 2.5.1.31, 2.5.1.-), encoded by bin25.fa_assembly.RAST.CDS.860_mRNA and bin25.fa_assembly.RAST.CDS.860.
- Isopentenyldiphosphate + ditrans,tetracis-Heptaprenyl diphosphate => PPi + H+ + ditrans,pentacis-Octaprenyl diphosphate in the cytosol. ditrans,tetracis-heptaprenyl-diphosphate:isopentenyl-diphosphateheptaprenylcistransferase (EC 2.5.1.31, 2.5.1.-), encoded by bin25.fa_assembly.RAST.CDS.860_mRNA and bin25.fa_assembly.RAST.CDS.860.
- Isopentenyldiphosphate + ditrans,pentacis-Octaprenyl diphosphate => PPi + H+ + ditrans,hexacis-Nonaprenyl diphosphate in the cytosol. ditrans,pentacis-octaprenyl-diphosphate:isopentenyl-diphosphateoctaprenylcistransferase (EC 2.5.1.31, 2.5.1.-), encoded by bin25.fa_assembly.RAST.CDS.860_mRNA and bin25.fa_assembly.RAST.CDS.860.
- Isopentenyldiphosphate + ditrans,hexacis-Nonaprenyl diphosphate => PPi + H+ + all trans Decaprenyl diphosphate in the cytosol. ditrans,hexacis-nonaprenyl-diphosphate:isopentenyl-diphosphatenonaprenylcistransferase (EC 2.5.1.31, 2.5.1.-), encoded by bin25.fa_assembly.RAST.CDS.860_mRNA and bin25.fa_assembly.RAST.CDS.860.
- Isopentenyldiphosphate + all trans Decaprenyl diphosphate => PPi + H+ + Bactoprenyl diphosphate in the cytosol. di-trans,poly-cis-decaprenyl-diphosphate:isopentenyl-diphosphate undecaprenylcistransferase (EC 2.5.1.31, 2.5.1.-), encoded by bin25.fa_assembly.RAST.CDS.860_mRNA and bin25.fa_assembly.RAST.CDS.860.
- H2O + 5-Hydroxyisourate => CO2 + H+ + (R)-Allantoin in the cytosol. rxn04132, no gene assigned.
- H2O + 5-Hydroxyisourate => CO2 + H+ + Allantoin in the cytosol. rxn04133, no gene assigned.
- NH3 + Glyoxalate => H2O + Iminoglycine in the cytosol. RXN-13329, no gene assigned.
- all-trans-Heptaprenyl diphosphate + Isopentenyldiphosphate => Farnesylfarnesylgeraniol + PPi + H+ in the cytosol. rxn12008 (EC 2.5.1.-), no gene assigned.
- 2 Phosphatidylglycerol dioctadecanoyl => Glycerol + Stearoylcardiolipin (B. subtilis) in the cytosol. stearoyl-cardiolipin synthase, no gene assigned.
- Acetyl-CoA + Carboxybiotin-carboxyl-carrier protein => Malonyl-CoA + Holo-[carboxylase] in the cytosol. Acetyl-CoA:carbon-dioxide ligase (ADP-forming) (EC 6.4.1.2), no gene assigned.
- NADH + H+ + Hexadecenoyl-ACP => NAD + Palmitoyl-ACP in the cytosol. Hexadecanoyl-[acyl-carrier protein]:malonyl-CoA  C-acyltransferase, no gene assigned.
- Pyruvate + 2-Hydroxyethyl-ThPP => ALCTT + TPP in the cytosol. 2-Acetolactate pyruvate-lyase (carboxylating) (EC 2.2.1.6), no gene assigned.